One subsystem of 2702.336 (emmamglass/bacterialvaginosis_interactions), a genome-scale metabolic model of Gardnerella vaginalis: 8 reactions and 11 genes.
The model file names no subsystems; reactions are grouped by the subsystem or pathway that their identifiers have in BiGG, VMH, KEGG or MetaCyc, so a group may be only a fragment of its pathway.
Gene identifiers with a prefix, such as ckp:ckrop_1905, appear to be sequence matches in KEGG and can belong to other species.

1. (S)-4-Amino-5-oxopentanoate 4,5-aminomutase, EC 5.4.3.8
   L-Glutamate1-semialdehyde <-> 5-Aminolevulinate  (cytosol)
   Genes: ckp:ckrop_1905

2. S-Adenosyl-L-Methionine:Cobalt-Precorrin-5B (C1)-Methyltransferase, EC 2.1.1.195
   S-Adenosyl-L-methionine + Cobalt-precorrin 5B <-> S-Adenosyl-homocysteine + Cobalt-precorrin 6 + H+  (cytosol)
   Genes: fpa:FPR_29210 or pth:PTH_0951 or fpr:FP2_02770 or fpra:CG447_11805

3. Coproporphyrinogen-Iii:S-Adenosyl-L-Methionine Oxidoreductase(Decarboxylating), EC 1.3.98.3, 1.3.99.22
   CoproporphyrinogenIII + 2 S-Adenosyl-L-methionine <-> 2 L-Methionine + ProtoporphyrinogenIX + 2 5'-Deoxyadenosine + 2 CO2  (cytosol)
   Genes: dfo:Dform_00671

4. Protoporphyrinogen Oxidase, EC 1.3.3.4
   3 O2 + ProtoporphyrinogenIX <-> 3 H2O2 + Protoporphyrin  (cytosol)

5. Magnesium-protoporphyrin IX chelatase, EC 6.6.1.1
   Mg + Protoporphyrin + H2O + ATP <-> Mg-protoporphyrin IX + ADP + Phosphate + 3 H+  (cytosol)
   Genes: mka:MK0192 or ssan:NX02_18490

6. adenosylcobyric acid synthase (glutamine-hydrolysing), EC 6.3.5.10
   Adenosyl cobyrinate diamide + 4 H2O + 4 ATP + 4 L-Glutamine <-> Adenosylcobyric acid + 4 ADP + 4 Phosphate + 4 L-Glutamate + 4 H+  (cytosol)
   Genes: lgn:ABM34_00760

7. Anaerobic Cobalt Chelatase, EC 4.99.1.3
   Co2+ + Sirohydrochlorin <-> Cobalt-precorrin 2 + 2 H+  (cytosol)
   Genes: kal:KALB_1452

8. alpha-ribazole 5-phosphate phosphatase, EC 3.1.3.73
   alpha-Ribazole 5'-phosphate + H2O -> alpha-Ribazole + Phosphate  (cytosol)
   Genes: cjk:jk0669

Subsystem: Porphyrin and chlorophyll metabolism